1768.0 (lanl/friendlyNets): Pantothenate and CoA biosynthesis
Organism: Mycobacterium kansasii
13 reactions and 11 genes.
The model file names no subsystems; reactions are grouped by the subsystem or pathway that their identifiers have in BiGG, VMH, KEGG or MetaCyc, so a group may be only a fragment of its pathway.

1. CoA:apo-[acyl-carrier-protein] pantetheinephosphotransferase (rxn06023_c0), EC 2.7.8.-, 2.7.8.7
   apo-ACP + CoA <-> Adenosine 3-5-bisphosphate + ACP  (cytosol)
   Genes: WP_023366014.1

2. ATP:pantothenate 4'-phosphotransferase (rxn12510_c0), EC 2.7.1.33
   PAN + ATP -> ADP + H+ + 4-phosphopantothenate  (cytosol)
   Genes: WP_023368520.1 or WP_023366919.1

3. (R)-4'-Phosphopantothenate:L-cysteine ligase (rxn09177_c0), EC 6.3.2.5
   CTP + 4-phosphopantothenate + L-Cysteine -> (R)-4'-Phosphopantothenoyl-L-cysteine + PPi + CMP + 2 H+  (cytosol)
   Genes: WP_023373129.1

4. N-[(R)-4'-Phosphopantothenoyl]-L-cysteine carboxy-lyase (rxn02341_c0), EC 4.1.1.36
   H+ + (R)-4'-Phosphopantothenoyl-L-cysteine -> CO2 + Phosphopantetheine  (cytosol)
   Genes: WP_023373129.1

5. ATP:pantetheine-4'-phosphate adenylyltransferase (rxn02175_c0), EC 2.7.7.3
   Phosphopantetheine + ATP -> PPi + Dephospho-CoA  (cytosol)
   Genes: WP_036391924.1

6. ATP:dephospho-CoA 3'-phosphotransferase (rxn00100_c0), EC 2.7.1.24
   Dephospho-CoA + ATP -> ADP + CoA + H+  (cytosol)
   Genes: WP_023373688.1

7. (R)-4'-Phosphopantothenate:L-cysteine ligase (rxn12512_c0), EC 6.3.2.5, 6.3.2.51
   ATP + L-Cysteine + 4-phosphopantothenate -> PPi + AMP + 2 H+ + (R)-4'-Phosphopantothenoyl-L-cysteine  (cytosol)
   Genes: WP_023373129.1

8. ATP:pantothenate 4'-phosphotransferase (rxn03047_c0), EC 2.7.1.33
   N-Pantothenoylcysteine + ATP -> ADP + H+ + (R)-4'-Phosphopantothenoyl-L-cysteine  (cytosol)
   Genes: WP_023368520.1

9. (R)-Pantoate:NADP+ 2-oxidoreductase (rxn01790_c0), EC 1.1.1.169
   Pantoate + NADP <-> 2-Dehydropantoate + NADPH + H+  (cytosol)
   Genes: WP_178131782.1 or WP_083128663.1

10. 5,10-Methylenetetrahydrofolate:3-methyl-2-oxobutanoate hydroxymethyltransferase (rxn00912_c0), EC 2.1.2.11
   H2O + 3-Methyl-2-oxobutanoate + 5-10-Methylenetetrahydrofolate <-> Tetrahydrofolate + 2-Dehydropantoate  (cytosol)
   Genes: WP_023364985.1

11. ATP:pantothenate 4'-phosphotransferase (rxn02128_c0), EC 2.7.1.33, 2.7.1.34
   Pantetheine + ATP -> ADP + H+ + Phosphopantetheine  (cytosol)
   Genes: WP_023368520.1 or WP_023366919.1

12. 2,3-Dihydroxy-3-methylbutanoate:NADP+ oxidoreductase (isomerizing) (rxn02186_c0), EC 1.1.1.86
   ALCTT + NADPH + H+ <-> NADP + 2,3-Dihydroxy-isovalerate  (cytosol)
   Genes: WP_099185093.1

13. 2,3-Dihydroxy-3-methylbutanoate hydro-lyase (rxn00898_c0), EC 4.2.1.9
   2,3-Dihydroxy-isovalerate -> 3-Methyl-2-oxobutanoate + H2O  (cytosol)
   Genes: WP_023369633.1

Genes: WP_023373129.1, WP_023369633.1, WP_023373688.1, WP_036391924.1, WP_023366014.1, WP_023368520.1, WP_023366919.1, WP_178131782.1, WP_083128663.1, WP_023364985.1, WP_099185093.1